modelSCE_EST (edkerk/pcSecYeastSpecies): Transport (part 37 of 50)
Organism: Saccharomyces cerevisiae S288C
9745 reactions and 290 genes.
The model file names no subsystems; reactions are grouped by the subsystem or pathway that their identifiers have in BiGG, VMH, KEGG or MetaCyc, so a group may be only a fragment of its pathway.

reaction | equation | compartment | EC | gene rule | PMID
YNR067C_HDSVI_sec_Arf1p_Pep12p_Swa2p_Chc1p_Clc1p_Apl4p_Apl2p_Apm1p_Aps1p_complex: YNR067C M8 GNG G4 mature HDSVI Arf1p Pep12p Swa2p Chc1p Clc1p Apl4p Apl2p Apm1p Aps1p | H2O [cytoplasm] + GTP [cytoplasm] + YNR067C_M8_GNG_G4_mature [Golgi] => H+ [cytoplasm] + phosphate [cytoplasm] + GDP [cytoplasm] + YNR067C_M8_GNG_G4_mature [cell envelope] | several | - | - | -
YNR067C_HDSVII_sec_Vps1p_Chc1p_Clc1p_complex: YNR067C M8 GNG G4 mature HDSVII Vps1p Chc1p Clc1p | H2O [cytoplasm] + GTP [cytoplasm] + YNR067C_M8_GNG_G4_mature [cell envelope] => H+ [cytoplasm] + phosphate [cytoplasm] + GDP [cytoplasm] + YNR067C_folding [extracellular] | several | - | - | -
r_0370_4_complex_formation | YNR067C_folding [extracellular] => r_0370_4_complex [cytoplasm] | several | - | - | -
YNR072W_Post_translation_PSTA_sec_BIP_NEFS_complex | 14 H2O [cytoplasm] + 14 ATP [cytoplasm] + YNR072W_translocate_3 [cytoplasm] => 14 H+ [cytoplasm] + 14 phosphate [cytoplasm] + 14 ADP [cytoplasm] + YNR072W [endoplasmic reticulum] | several | - | - | -
YNR072W_ERADL_sec_Sbh1p_Sss1p_Ssh1p_Cdc48p_Ubx2p_Ufd1p_Npl4p_complex: YNR072W_Survaliancecplx formation of misfoled protein_Yos9p_Hrd1p_Hrd3p | 8 Ubiquitin_for_Transfer [cytoplasm] + YNR072W_misf_G5 [endoplasmic reticulum] => 8 Ubiquitin [cytoplasm] + YNR072W_misf_G6 [cytoplasm] | several | - | - | -
YNR072W_COPII_ERGL_sec_Sec13p_Sec31p_Sec16p_Sed4p_Sec5p_Sec17p_complex: YNR072W_COPII_common_ERGLA_Sec12p_Sar1p_Sec23p_Sec24p_Erv29p COPII formation | YNR072W_COP_coated [endoplasmic reticulum] => YNR072W_COP_coated [cytoplasm] | several | - | - | -
YNR072W_COPII_ERGL_sec_Ypt1p_Uso1p_bug1p_Bet3p_Bet5p_Trs20p_Trs23p_Trs31p_Trs33p_complex: YNR072W_COPII_common_ERGLA_Ypt1p_Uso1p_bug1p_Bet3p_Bet5p_Trs20p_Trs23p_Trs31p_Trs33p COPII fusion | H2O [cytoplasm] + GTP [cytoplasm] + YNR072W_COP_coated [cytoplasm] => H+ [cytoplasm] + phosphate [cytoplasm] + GDP [cytoplasm] + YNR072W [Golgi] | several | - | - | -
YNR072W_LDSV_sec_Arf1p_Sec3p_Sec5p_Sec6p_Sec8p_Sec10p_Sec15p_Exo70p_Exo84p_Sec4p_Chc1p_Clc1p_complex: YNR072W mature LDSV Arf1p Sec3p Sec5p Sec6p Sec8p Sec10p Sec15p Exo70p Exo84p Sec4p Chc1p Clc1p | H2O [cytoplasm] + GTP [cytoplasm] + YNR072W_mature [Golgi] => H+ [cytoplasm] + phosphate [cytoplasm] + GDP [cytoplasm] + YNR072W_folding [cell envelope] | several | - | - | -
r_1134_14_complex_formation | YNR072W_folding [cell envelope] => r_1134_14_complex [cytoplasm] | several | - | - | -
r_1139_14_complex_formation | YNR072W_folding [cell envelope] => r_1139_14_complex [cytoplasm] | several | - | - | -
r_1166_18_complex_formation | YNR072W_folding [cell envelope] => r_1166_18_complex [cytoplasm] | several | - | - | -
r_1717_4_fwd_complex_formation | YNR072W_folding [cell envelope] => r_1717_4_fwd_complex [cytoplasm] | several | - | - | -
r_1717_4_rvs_complex_formation | YNR072W_folding [cell envelope] => r_1717_4_rvs_complex [cytoplasm] | several | - | - | -
r_1908_4_fwd_complex_formation | YNR072W_folding [cell envelope] => r_1908_4_fwd_complex [cytoplasm] | several | - | - | -
r_1908_4_rvs_complex_formation | YNR072W_folding [cell envelope] => r_1908_4_rvs_complex [cytoplasm] | several | - | - | -
r_1910_14_fwd_complex_formation | YNR072W_folding [cell envelope] => r_1910_14_fwd_complex [cytoplasm] | several | - | - | -
r_1910_14_rvs_complex_formation | YNR072W_folding [cell envelope] => r_1910_14_rvs_complex [cytoplasm] | several | - | - | -
r_4395_14_fwd_complex_formation | YNR072W_folding [cell envelope] => r_4395_14_fwd_complex [cytoplasm] | several | - | - | -
r_4395_14_rvs_complex_formation | YNR072W_folding [cell envelope] => r_4395_14_rvs_complex [cytoplasm] | several | - | - | -
YOL011W_co_translation_TC_sec_SPC_complex: YOL011W Signal peptidase | H2O [cytoplasm] + YOL011W_translocate_3 [cytoplasm] => YOL011W [endoplasmic reticulum] + YOL011W_sp [endoplasmic reticulum] | several | - | - | -
YOL011W_export_sp_to_c: YOL011W_export sp to cytosol | YOL011W_sp [endoplasmic reticulum] => YOL011W_sp [cytoplasm] | several | - | - | -
YOL011W_GPIRII_sec_Bst1p_complex: YOL011W_GPI_removes the acyl chain from the inositol_Bst1p | YOL011W_GPI_G1 [endoplasmic reticulum] => palmitate [endoplasmic reticulum membrane] + YOL011W_GPI_G2 [endoplasmic reticulum] | several | - | - | -
YOL011W_ERADL_sec_Sbh1p_Sss1p_Ssh1p_Cdc48p_Ubx2p_Ufd1p_Npl4p_complex: YOL011W_GPI_G6_M9_Survaliancecplx formation of misfoled protein_Yos9p_Hrd1p_Hrd3p | 8 Ubiquitin_for_Transfer [cytoplasm] + YOL011W_GPI_G6_M9_misf_G5 [endoplasmic reticulum] => 8 Ubiquitin [cytoplasm] + YOL011W_GPI_G6_M9_misf_G6 [cytoplasm] | several | - | - | -
YOL011W_ERAD7A_sec_Dsk2p_Rad23p_Png1p_Uba1p_complex: YOL011W GPI G6 M9 ERAD sec Dsk2p Rad23p Png1p Uba1p complex | YOL011W_GPI_G6_M9_misf_G6 [cytoplasm] => 28 N-acetyl-alpha-D-glucosamine 1-phosphate [cytoplasm] + 98 D-mannose [endoplasmic reticulum] + YOL011W_misfolding [cytoplasm] | several | - | - | -
YOL011W_COPII_ERGL_sec_Sec13p_Sec31p_Sec16p_Sed4p_Sec5p_Sec17p_complex: YOL011W_GPI_G6_M8_COPII_GPI_ERGLB_Sec13p_Sec31p_Sec16p_Sed4p_Sec5p_Sec17p COPII formation | YOL011W_GPI_G6_M8_GPI_G1_COP [endoplasmic reticulum] => YOL011W_GPI_G6_M8_GPI_G2_COP [cytoplasm] | several | - | - | -
YOL011W_COPII_ERGL_sec_Ypt1p_Uso1p_bug1p_Bet3p_Bet5p_Trs20p_Trs23p_Trs31p_Trs33p_complex: YOL011W_GPI_G6_M8_COPII_GPI_ERGLB_Ypt1p_Uso1p_bug1p_Bet3p_Bet5p_Trs20p_Trs23p_Trs31p_Trs33p COPII fusion | H2O [cytoplasm] + GTP [cytoplasm] + YOL011W_GPI_G6_M8_GPI_G2_COP [cytoplasm] => H+ [cytoplasm] + phosphate [cytoplasm] + GDP [cytoplasm] + YOL011W_GPI_G6_M8 [Golgi] | several | - | - | -
YOL011W_LDSV_sec_Arf1p_Sec3p_Sec5p_Sec6p_Sec8p_Sec10p_Sec15p_Exo70p_Exo84p_Sec4p_Chc1p_Clc1p_complex: YOL011W GPI G6 M8 GNG G4 mature LDSV Arf1p Sec3p Sec5p Sec6p Sec8p Sec10p Sec15p Exo70p Exo84p Sec4p Chc1p Clc1p | H2O [cytoplasm] + GTP [cytoplasm] + YOL011W_GPI_G6_M8_GNG_G4_mature [Golgi] => H+ [cytoplasm] + phosphate [cytoplasm] + GDP [cytoplasm] + YOL011W_folding [cell envelope] | several | - | - | -
r_3058_2_complex_formation | YOL011W_folding [cell envelope] => r_3058_2_complex [cytoplasm] | several | - | - | -
r_3059_2_complex_formation | YOL011W_folding [cell envelope] => r_3059_2_complex [cytoplasm] | several | - | - | -
r_3060_2_complex_formation | YOL011W_folding [cell envelope] => r_3060_2_complex [cytoplasm] | several | - | - | -
r_3061_2_complex_formation | YOL011W_folding [cell envelope] => r_3061_2_complex [cytoplasm] | several | - | - | -
r_3062_2_complex_formation | YOL011W_folding [cell envelope] => r_3062_2_complex [cytoplasm] | several | - | - | -
r_3063_2_complex_formation | YOL011W_folding [cell envelope] => r_3063_2_complex [cytoplasm] | several | - | - | -
r_3064_2_complex_formation | YOL011W_folding [cell envelope] => r_3064_2_complex [cytoplasm] | several | - | - | -
r_3065_2_complex_formation | YOL011W_folding [cell envelope] => r_3065_2_complex [cytoplasm] | several | - | - | -
r_3066_2_complex_formation | YOL011W_folding [cell envelope] => r_3066_2_complex [cytoplasm] | several | - | - | -
r_3067_2_complex_formation | YOL011W_folding [cell envelope] => r_3067_2_complex [cytoplasm] | several | - | - | -
r_3068_2_complex_formation | YOL011W_folding [cell envelope] => r_3068_2_complex [cytoplasm] | several | - | - | -
r_3069_2_complex_formation | YOL011W_folding [cell envelope] => r_3069_2_complex [cytoplasm] | several | - | - | -
r_3070_complex_formation | YOL011W_folding [cell envelope] => r_3070_complex [cytoplasm] | several | - | - | -
r_3071_complex_formation | YOL011W_folding [cell envelope] => r_3071_complex [cytoplasm] | several | - | - | -
r_3072_complex_formation | YOL011W_folding [cell envelope] => r_3072_complex [cytoplasm] | several | - | - | -
r_3073_complex_formation | YOL011W_folding [cell envelope] => r_3073_complex [cytoplasm] | several | - | - | -
r_3074_complex_formation | YOL011W_folding [cell envelope] => r_3074_complex [cytoplasm] | several | - | - | -
r_3075_complex_formation | YOL011W_folding [cell envelope] => r_3075_complex [cytoplasm] | several | - | - | -
r_3076_complex_formation | YOL011W_folding [cell envelope] => r_3076_complex [cytoplasm] | several | - | - | -
r_3077_complex_formation | YOL011W_folding [cell envelope] => r_3077_complex [cytoplasm] | several | - | - | -
r_3078_complex_formation | YOL011W_folding [cell envelope] => r_3078_complex [cytoplasm] | several | - | - | -
r_3079_complex_formation | YOL011W_folding [cell envelope] => r_3079_complex [cytoplasm] | several | - | - | -
r_3080_complex_formation | YOL011W_folding [cell envelope] => r_3080_complex [cytoplasm] | several | - | - | -
r_3081_complex_formation | YOL011W_folding [cell envelope] => r_3081_complex [cytoplasm] | several | - | - | -
YOL020W_Post_translation_PSTA_sec_BIP_NEFS_complex | 15 H2O [cytoplasm] + 15 ATP [cytoplasm] + YOL020W_translocate_3 [cytoplasm] => 15 H+ [cytoplasm] + 15 phosphate [cytoplasm] + 15 ADP [cytoplasm] + YOL020W [endoplasmic reticulum] | several | - | - | -
YOL020W_ERADL_sec_Sbh1p_Sss1p_Ssh1p_Cdc48p_Ubx2p_Ufd1p_Npl4p_complex: YOL020W_Survaliancecplx formation of misfoled protein_Yos9p_Hrd1p_Hrd3p | 8 Ubiquitin_for_Transfer [cytoplasm] + YOL020W_misf_G5 [endoplasmic reticulum] => 8 Ubiquitin [cytoplasm] + YOL020W_misf_G6 [cytoplasm] | several | - | - | -
YOL020W_COPII_ERGL_sec_Sec13p_Sec31p_Sec16p_Sed4p_Sec5p_Sec17p_complex: YOL020W_COPII_common_ERGLA_Sec12p_Sar1p_Sec23p_Sec24p_Erv29p COPII formation | YOL020W_COP_coated [endoplasmic reticulum] => YOL020W_COP_coated [cytoplasm] | several | - | - | -
YOL020W_COPII_ERGL_sec_Ypt1p_Uso1p_bug1p_Bet3p_Bet5p_Trs20p_Trs23p_Trs31p_Trs33p_complex: YOL020W_COPII_common_ERGLA_Ypt1p_Uso1p_bug1p_Bet3p_Bet5p_Trs20p_Trs23p_Trs31p_Trs33p COPII fusion | H2O [cytoplasm] + GTP [cytoplasm] + YOL020W_COP_coated [cytoplasm] => H+ [cytoplasm] + phosphate [cytoplasm] + GDP [cytoplasm] + YOL020W [Golgi] | several | - | - | -
YOL020W_LDSV_sec_Arf1p_Sec3p_Sec5p_Sec6p_Sec8p_Sec10p_Sec15p_Exo70p_Exo84p_Sec4p_Chc1p_Clc1p_complex: YOL020W mature LDSV Arf1p Sec3p Sec5p Sec6p Sec8p Sec10p Sec15p Exo70p Exo84p Sec4p Chc1p Clc1p | H2O [cytoplasm] + GTP [cytoplasm] + YOL020W_mature [Golgi] => H+ [cytoplasm] + phosphate [cytoplasm] + GDP [cytoplasm] + YOL020W_folding [cell envelope] | several | - | - | -
r_1173_3_fwd_complex_formation | YOL020W_folding [cell envelope] => r_1173_3_fwd_complex [cytoplasm] | several | - | - | -
r_1173_3_rvs_complex_formation | YOL020W_folding [cell envelope] => r_1173_3_rvs_complex [cytoplasm] | several | - | - | -
r_1183_5_fwd_complex_formation | YOL020W_folding [cell envelope] => r_1183_5_fwd_complex [cytoplasm] | several | - | - | -
r_1183_5_rvs_complex_formation | YOL020W_folding [cell envelope] => r_1183_5_rvs_complex [cytoplasm] | several | - | - | -
r_1192_7_fwd_complex_formation | YOL020W_folding [cell envelope] => r_1192_7_fwd_complex [cytoplasm] | several | - | - | -
r_1192_7_rvs_complex_formation | YOL020W_folding [cell envelope] => r_1192_7_rvs_complex [cytoplasm] | several | - | - | -
r_1215_5_fwd_complex_formation | YOL020W_folding [cell envelope] => r_1215_5_fwd_complex [cytoplasm] | several | - | - | -
r_1215_5_rvs_complex_formation | YOL020W_folding [cell envelope] => r_1215_5_rvs_complex [cytoplasm] | several | - | - | -
r_1219_5_fwd_complex_formation | YOL020W_folding [cell envelope] => r_1219_5_fwd_complex [cytoplasm] | several | - | - | -
r_1219_5_rvs_complex_formation | YOL020W_folding [cell envelope] => r_1219_5_rvs_complex [cytoplasm] | several | - | - | -
r_1223_6_fwd_complex_formation | YOL020W_folding [cell envelope] => r_1223_6_fwd_complex [cytoplasm] | several | - | - | -
r_1223_6_rvs_complex_formation | YOL020W_folding [cell envelope] => r_1223_6_rvs_complex [cytoplasm] | several | - | - | -
YOL033W_importing_m: Importing YOL033W into m | YOL033W_peptide [cytoplasm] => YOL033W_peptide [mitochondrion] | several | - | - | -
YOL033W_subunit_export_m: export YOL033W subunit from m | YOL033W_subunit [mitochondrion] => YOL033W_subunit [cytoplasm] | several | - | - | -
YOL052C_importing_n: Importing YOL052C into n | YOL052C_peptide [cytoplasm] => YOL052C_peptide [nucleus] | several | - | - | -
YOL052C_subunit_export_n: export YOL052C subunit from n | YOL052C_subunit [nucleus] => YOL052C_subunit [cytoplasm] | several | - | - | -
YOL065C_Post_translation_PSTA_sec_BIP_NEFS_complex | 10 H2O [cytoplasm] + 10 ATP [cytoplasm] + YOL065C_translocate_3 [cytoplasm] => 10 H+ [cytoplasm] + 10 phosphate [cytoplasm] + 10 ADP [cytoplasm] + YOL065C [endoplasmic reticulum] | several | - | - | -
YOL065C_ERADL_sec_Sbh1p_Sss1p_Ssh1p_Cdc48p_Ubx2p_Ufd1p_Npl4p_complex: YOL065C_Survaliancecplx formation of misfoled protein_Yos9p_Hrd1p_Hrd3p | 8 Ubiquitin_for_Transfer [cytoplasm] + YOL065C_misf_G5 [endoplasmic reticulum] => 8 Ubiquitin [cytoplasm] + YOL065C_misf_G6 [cytoplasm] | several | - | - | -
YOL065C_COPII_ERGL_sec_Sec13p_Sec31p_Sec16p_Sed4p_Sec5p_Sec17p_complex: YOL065C_COPII_common_ERGLA_Sec12p_Sar1p_Sec23p_Sec24p_Erv29p COPII formation | YOL065C_COP_coated [endoplasmic reticulum] => YOL065C_COP_coated [cytoplasm] | several | - | - | -
YOL065C_COPII_ERGL_sec_Ypt1p_Uso1p_bug1p_Bet3p_Bet5p_Trs20p_Trs23p_Trs31p_Trs33p_complex: YOL065C_COPII_common_ERGLA_Ypt1p_Uso1p_bug1p_Bet3p_Bet5p_Trs20p_Trs23p_Trs31p_Trs33p COPII fusion | H2O [cytoplasm] + GTP [cytoplasm] + YOL065C_COP_coated [cytoplasm] => H+ [cytoplasm] + phosphate [cytoplasm] + GDP [cytoplasm] + YOL065C [Golgi] | several | - | - | -
YOL065C_GLER_COPI_formation_sec_Arf1p_Gea1p_Gea2p_Rer1p_Erd2p_Cop1p_Sec26p_Sec27p_Sec21p_Ret2p_Sec28p_Ret3p_complex: YOL065C mature GLER COPI formation Arf1p Gea1p Gea2p Rer1p Erd2p Cop1p Sec26p Sec27p Sec21p Ret2p Sec28p Ret3p | 2 H2O [cytoplasm] + 2 GTP [cytoplasm] + YOL065C_mature [Golgi] => 2 H+ [cytoplasm] + 2 phosphate [cytoplasm] + 2 GDP [cytoplasm] + YOL065C_mature_COPI_G1 [cytoplasm] | several | - | - | -
YOL065C_GLER_COPI_uncoating_and_fission_sec_Rer1p_Ret2p_Cop1p_Sec27p_Sec21p_Bet1p_complex: YOL065C mature GLER COPI uncoating and fission Rer1p Ret2p Cop1p Sec27p Sec21p Bet1p | YOL065C_mature_COPI_G1 [cytoplasm] => YOL065C_mature [endoplasmic reticulum] | several | - | - | -
YOL065C_GLER3_Final_demand: YOL065C_mature_GLER3_final demand | YOL065C_mature [endoplasmic reticulum] => YOL065C_folding [endoplasmic reticulum membrane] | several | - | - | -
r_3208_complex_formation | YOL065C_folding [endoplasmic reticulum membrane] => r_3208_complex [cytoplasm] | several | - | - | -
r_3209_complex_formation | YOL065C_folding [endoplasmic reticulum membrane] => r_3209_complex [cytoplasm] | several | - | - | -
r_3210_complex_formation | YOL065C_folding [endoplasmic reticulum membrane] => r_3210_complex [cytoplasm] | several | - | - | -
r_3211_complex_formation | YOL065C_folding [endoplasmic reticulum membrane] => r_3211_complex [cytoplasm] | several | - | - | -
r_3212_complex_formation | YOL065C_folding [endoplasmic reticulum membrane] => r_3212_complex [cytoplasm] | several | - | - | -
r_3213_complex_formation | YOL065C_folding [endoplasmic reticulum membrane] => r_3213_complex [cytoplasm] | several | - | - | -
r_3214_complex_formation | YOL065C_folding [endoplasmic reticulum membrane] => r_3214_complex [cytoplasm] | several | - | - | -
r_3215_complex_formation | YOL065C_folding [endoplasmic reticulum membrane] => r_3215_complex [cytoplasm] | several | - | - | -
YOL068C_importing_n: Importing YOL068C into n | YOL068C_peptide [cytoplasm] => YOL068C_peptide [nucleus] | several | - | - | -
YOL068C_subunit_export_n: export YOL068C subunit from n | YOL068C_subunit [nucleus] => YOL068C_subunit [cytoplasm] | several | - | - | -
YOL075C_Post_translation_PSTA_sec_BIP_NEFS_complex | 32 H2O [cytoplasm] + 32 ATP [cytoplasm] + YOL075C_translocate_3 [cytoplasm] => 32 H+ [cytoplasm] + 32 phosphate [cytoplasm] + 32 ADP [cytoplasm] + YOL075C [endoplasmic reticulum] | several | - | - | -
YOL075C_ERADL_sec_Sbh1p_Sss1p_Ssh1p_Cdc48p_Ubx2p_Ufd1p_Npl4p_complex: YOL075C_M9_Survaliancecplx formation of misfoled protein_Yos9p_Hrd1p_Hrd3p | 8 Ubiquitin_for_Transfer [cytoplasm] + YOL075C_M9_misf_G5 [endoplasmic reticulum] => 8 Ubiquitin [cytoplasm] + YOL075C_M9_misf_G6 [cytoplasm] | several | - | - | -
YOL075C_ERAD7A_sec_Dsk2p_Rad23p_Png1p_Uba1p_complex: YOL075C M9 ERAD sec Dsk2p Rad23p Png1p Uba1p complex | YOL075C_M9_misf_G6 [cytoplasm] => 18 N-acetyl-alpha-D-glucosamine 1-phosphate [cytoplasm] + 63 D-mannose [endoplasmic reticulum] + YOL075C_misfolding [cytoplasm] | several | - | - | -
YOL075C_COPII_ERGL_sec_Sec13p_Sec31p_Sec16p_Sed4p_Sec5p_Sec17p_complex: YOL075C_M8_COPII_common_ERGLA_Sec12p_Sar1p_Sec23p_Sec24p_Erv29p COPII formation | YOL075C_M8_COP_coated [endoplasmic reticulum] => YOL075C_M8_COP_coated [cytoplasm] | several | - | - | -
YOL075C_COPII_ERGL_sec_Ypt1p_Uso1p_bug1p_Bet3p_Bet5p_Trs20p_Trs23p_Trs31p_Trs33p_complex: YOL075C_M8_COPII_common_ERGLA_Ypt1p_Uso1p_bug1p_Bet3p_Bet5p_Trs20p_Trs23p_Trs31p_Trs33p COPII fusion | H2O [cytoplasm] + GTP [cytoplasm] + YOL075C_M8_COP_coated [cytoplasm] => H+ [cytoplasm] + phosphate [cytoplasm] + GDP [cytoplasm] + YOL075C_M8 [Golgi] | several | - | - | -
YOL075C_LDSV_sec_Arf1p_Sec3p_Sec5p_Sec6p_Sec8p_Sec10p_Sec15p_Exo70p_Exo84p_Sec4p_Chc1p_Clc1p_complex: YOL075C M8 GNG G4 mature LDSV Arf1p Sec3p Sec5p Sec6p Sec8p Sec10p Sec15p Exo70p Exo84p Sec4p Chc1p Clc1p | H2O [cytoplasm] + GTP [cytoplasm] + YOL075C_M8_GNG_G4_mature [Golgi] => H+ [cytoplasm] + phosphate [cytoplasm] + GDP [cytoplasm] + YOL075C_folding [cell envelope] | several | - | - | -
r_4225_2_fwd_complex_formation | YOL075C_folding [cell envelope] => r_4225_2_fwd_complex [cytoplasm] | several | - | - | -
r_4225_2_rvs_complex_formation | YOL075C_folding [cell envelope] => r_4225_2_rvs_complex [cytoplasm] | several | - | - | -
YOL077W_A_importing_m: Importing YOL077W_A into m | YOL077W_A_peptide [cytoplasm] => YOL077W_A_peptide [mitochondrion] | several | - | - | -
YOL077W_A_subunit_export_m: export YOL077W_A subunit from m | YOL077W_A_subunit [mitochondrion] => YOL077W_A_subunit [cytoplasm] | several | - | - | -
YOL092W_Post_translation_PSTA_sec_BIP_NEFS_complex | 8 H2O [cytoplasm] + 8 ATP [cytoplasm] + YOL092W_translocate_3 [cytoplasm] => 8 H+ [cytoplasm] + 8 phosphate [cytoplasm] + 8 ADP [cytoplasm] + YOL092W [endoplasmic reticulum] | several | - | - | -
YOL092W_ERADL_sec_Sbh1p_Sss1p_Ssh1p_Cdc48p_Ubx2p_Ufd1p_Npl4p_complex: YOL092W_M9_Survaliancecplx formation of misfoled protein_Yos9p_Hrd1p_Hrd3p | 8 Ubiquitin_for_Transfer [cytoplasm] + YOL092W_M9_misf_G5 [endoplasmic reticulum] => 8 Ubiquitin [cytoplasm] + YOL092W_M9_misf_G6 [cytoplasm] | several | - | - | -
YOL092W_ERAD7A_sec_Dsk2p_Rad23p_Png1p_Uba1p_complex: YOL092W M9 ERAD sec Dsk2p Rad23p Png1p Uba1p complex | YOL092W_M9_misf_G6 [cytoplasm] => 6 N-acetyl-alpha-D-glucosamine 1-phosphate [cytoplasm] + 21 D-mannose [endoplasmic reticulum] + YOL092W_misfolding [cytoplasm] | several | - | - | -
YOL092W_COPII_ERGL_sec_Sec13p_Sec31p_Sec16p_Sed4p_Sec5p_Sec17p_complex: YOL092W_M8_COPII_common_ERGLA_Sec12p_Sar1p_Sec23p_Sec24p_Erv29p COPII formation | YOL092W_M8_COP_coated [endoplasmic reticulum] => YOL092W_M8_COP_coated [cytoplasm] | several | - | - | -
YOL092W_COPII_ERGL_sec_Ypt1p_Uso1p_bug1p_Bet3p_Bet5p_Trs20p_Trs23p_Trs31p_Trs33p_complex: YOL092W_M8_COPII_common_ERGLA_Ypt1p_Uso1p_bug1p_Bet3p_Bet5p_Trs20p_Trs23p_Trs31p_Trs33p COPII fusion | H2O [cytoplasm] + GTP [cytoplasm] + YOL092W_M8_COP_coated [cytoplasm] => H+ [cytoplasm] + phosphate [cytoplasm] + GDP [cytoplasm] + YOL092W_M8 [Golgi] | several | - | - | -
YOL092W_ALPtransport_sec_Apl6p_Aps3p_Apm3p_Apl5p_Vam3p_Clc1p_Chc1p_Arf1p_Swa2p_Vps1p_complex: YOL092W_M8_GNG_G4_mature_Direct vacuol transit pathway_Apl6p_Aps3p_Apm3p_Apl5p_Vam3p_Clc1p_Chc1p_Arf1p_Swa2p_Vps1p | 4 H2O [cytoplasm] + 4 GTP [cytoplasm] + YOL092W_M8_GNG_G4_mature [Golgi] => 4 H+ [cytoplasm] + 4 phosphate [cytoplasm] + 4 GDP [cytoplasm] + YOL092W_folding [vacuolar membrane] | several | - | - | -
r_1185_1_complex_formation | YOL092W_folding [vacuolar membrane] => r_1185_1_complex [cytoplasm] | several | - | - | -
r_1200_1_complex_formation | YOL092W_folding [vacuolar membrane] => r_1200_1_complex [cytoplasm] | several | - | - | -
r_1212_1_complex_formation | YOL092W_folding [vacuolar membrane] => r_1212_1_complex [cytoplasm] | several | - | - | -
YOL096C_importing_m: Importing YOL096C into m | YOL096C_peptide [cytoplasm] => YOL096C_peptide [mitochondrion] | several | - | - | -
YOL096C_subunit_export_m: export YOL096C subunit from m | YOL096C_subunit [mitochondrion] => YOL096C_subunit [cytoplasm] | several | - | - | -
YOL103W_Post_translation_PSTA_sec_BIP_NEFS_complex | 15 H2O [cytoplasm] + 15 ATP [cytoplasm] + YOL103W_translocate_3 [cytoplasm] => 15 H+ [cytoplasm] + 15 phosphate [cytoplasm] + 15 ADP [cytoplasm] + YOL103W [endoplasmic reticulum] | several | - | - | -
YOL103W_ERADL_sec_Sbh1p_Sss1p_Ssh1p_Cdc48p_Ubx2p_Ufd1p_Npl4p_complex: YOL103W_M9_Survaliancecplx formation of misfoled protein_Yos9p_Hrd1p_Hrd3p | 8 Ubiquitin_for_Transfer [cytoplasm] + YOL103W_M9_misf_G5 [endoplasmic reticulum] => 8 Ubiquitin [cytoplasm] + YOL103W_M9_misf_G6 [cytoplasm] | several | - | - | -
YOL103W_ERAD7A_sec_Dsk2p_Rad23p_Png1p_Uba1p_complex: YOL103W M9 ERAD sec Dsk2p Rad23p Png1p Uba1p complex | YOL103W_M9_misf_G6 [cytoplasm] => 2 N-acetyl-alpha-D-glucosamine 1-phosphate [cytoplasm] + 7 D-mannose [endoplasmic reticulum] + YOL103W_misfolding [cytoplasm] | several | - | - | -
YOL103W_COPII_ERGL_sec_Sec13p_Sec31p_Sec16p_Sed4p_Sec5p_Sec17p_complex: YOL103W_M8_COPII_common_ERGLA_Sec12p_Sar1p_Sec23p_Sec24p_Erv29p COPII formation | YOL103W_M8_COP_coated [endoplasmic reticulum] => YOL103W_M8_COP_coated [cytoplasm] | several | - | - | -
YOL103W_COPII_ERGL_sec_Ypt1p_Uso1p_bug1p_Bet3p_Bet5p_Trs20p_Trs23p_Trs31p_Trs33p_complex: YOL103W_M8_COPII_common_ERGLA_Ypt1p_Uso1p_bug1p_Bet3p_Bet5p_Trs20p_Trs23p_Trs31p_Trs33p COPII fusion | H2O [cytoplasm] + GTP [cytoplasm] + YOL103W_M8_COP_coated [cytoplasm] => H+ [cytoplasm] + phosphate [cytoplasm] + GDP [cytoplasm] + YOL103W_M8 [Golgi] | several | - | - | -
YOL103W_LDSV_sec_Arf1p_Sec3p_Sec5p_Sec6p_Sec8p_Sec10p_Sec15p_Exo70p_Exo84p_Sec4p_Chc1p_Clc1p_complex: YOL103W M8 GNG G4 mature LDSV Arf1p Sec3p Sec5p Sec6p Sec8p Sec10p Sec15p Exo70p Exo84p Sec4p Chc1p Clc1p | H2O [cytoplasm] + GTP [cytoplasm] + YOL103W_M8_GNG_G4_mature [Golgi] => H+ [cytoplasm] + phosphate [cytoplasm] + GDP [cytoplasm] + YOL103W_folding [cell envelope] | several | - | - | -
r_1177_2_complex_formation | YOL103W_folding [cell envelope] => r_1177_2_complex [cytoplasm] | several | - | - | -
YOL122C_Post_translation_PSTA_sec_BIP_NEFS_complex | 14 H2O [cytoplasm] + 14 ATP [cytoplasm] + YOL122C_translocate_3 [cytoplasm] => 14 H+ [cytoplasm] + 14 phosphate [cytoplasm] + 14 ADP [cytoplasm] + YOL122C [endoplasmic reticulum] | several | - | - | -
YOL122C_ERADL_sec_Sbh1p_Sss1p_Ssh1p_Cdc48p_Ubx2p_Ufd1p_Npl4p_complex: YOL122C_Survaliancecplx formation of misfoled protein_Yos9p_Hrd1p_Hrd3p | 8 Ubiquitin_for_Transfer [cytoplasm] + YOL122C_misf_G5 [endoplasmic reticulum] => 8 Ubiquitin [cytoplasm] + YOL122C_misf_G6 [cytoplasm] | several | - | - | -
YOL122C_COPII_ERGL_sec_Sec13p_Sec31p_Sec16p_Sed4p_Sec5p_Sec17p_complex: YOL122C_COPII_common_ERGLA_Sec12p_Sar1p_Sec23p_Sec24p_Erv29p COPII formation | YOL122C_COP_coated [endoplasmic reticulum] => YOL122C_COP_coated [cytoplasm] | several | - | - | -
YOL122C_COPII_ERGL_sec_Ypt1p_Uso1p_bug1p_Bet3p_Bet5p_Trs20p_Trs23p_Trs31p_Trs33p_complex: YOL122C_COPII_common_ERGLA_Ypt1p_Uso1p_bug1p_Bet3p_Bet5p_Trs20p_Trs23p_Trs31p_Trs33p COPII fusion | H2O [cytoplasm] + GTP [cytoplasm] + YOL122C_COP_coated [cytoplasm] => H+ [cytoplasm] + phosphate [cytoplasm] + GDP [cytoplasm] + YOL122C [Golgi] | several | - | - | -
YOL122C_LDSV_sec_Arf1p_Sec3p_Sec5p_Sec6p_Sec8p_Sec10p_Sec15p_Exo70p_Exo84p_Sec4p_Chc1p_Clc1p_complex: YOL122C mature LDSV Arf1p Sec3p Sec5p Sec6p Sec8p Sec10p Sec15p Exo70p Exo84p Sec4p Chc1p Clc1p | H2O [cytoplasm] + GTP [cytoplasm] + YOL122C_mature [Golgi] => H+ [cytoplasm] + phosphate [cytoplasm] + GDP [cytoplasm] + YOL122C_folding [cell envelope] | several | - | - | -
r_4587_fwd_complex_formation | YOL122C_folding [cell envelope] => r_4587_fwd_complex [cytoplasm] | several | - | - | -
r_4587_rvs_complex_formation | YOL122C_folding [cell envelope] => r_4587_rvs_complex [cytoplasm] | several | - | - | -
r_4589_fwd_complex_formation | YOL122C_folding [cell envelope] => r_4589_fwd_complex [cytoplasm] | several | - | - | -
r_4589_rvs_complex_formation | YOL122C_folding [cell envelope] => r_4589_rvs_complex [cytoplasm] | several | - | - | -
YOL130W_Post_translation_PSTA_sec_BIP_NEFS_complex | 22 H2O [cytoplasm] + 22 ATP [cytoplasm] + YOL130W_translocate_3 [cytoplasm] => 22 H+ [cytoplasm] + 22 phosphate [cytoplasm] + 22 ADP [cytoplasm] + YOL130W [endoplasmic reticulum] | several | - | - | -
YOL130W_ERADL_sec_Sbh1p_Sss1p_Ssh1p_Cdc48p_Ubx2p_Ufd1p_Npl4p_complex: YOL130W_Survaliancecplx formation of misfoled protein_Yos9p_Hrd1p_Hrd3p | 8 Ubiquitin_for_Transfer [cytoplasm] + YOL130W_misf_G5 [endoplasmic reticulum] => 8 Ubiquitin [cytoplasm] + YOL130W_misf_G6 [cytoplasm] | several | - | - | -
YOL130W_COPII_ERGL_sec_Sec13p_Sec31p_Sec16p_Sed4p_Sec5p_Sec17p_complex: YOL130W_COPII_common_ERGLA_Sec12p_Sar1p_Sec23p_Sec24p_Erv29p COPII formation | YOL130W_COP_coated [endoplasmic reticulum] => YOL130W_COP_coated [cytoplasm] | several | - | - | -
YOL130W_COPII_ERGL_sec_Ypt1p_Uso1p_bug1p_Bet3p_Bet5p_Trs20p_Trs23p_Trs31p_Trs33p_complex: YOL130W_COPII_common_ERGLA_Ypt1p_Uso1p_bug1p_Bet3p_Bet5p_Trs20p_Trs23p_Trs31p_Trs33p COPII fusion | H2O [cytoplasm] + GTP [cytoplasm] + YOL130W_COP_coated [cytoplasm] => H+ [cytoplasm] + phosphate [cytoplasm] + GDP [cytoplasm] + YOL130W [Golgi] | several | - | - | -
YOL130W_LDSV_sec_Arf1p_Sec3p_Sec5p_Sec6p_Sec8p_Sec10p_Sec15p_Exo70p_Exo84p_Sec4p_Chc1p_Clc1p_complex: YOL130W mature LDSV Arf1p Sec3p Sec5p Sec6p Sec8p Sec10p Sec15p Exo70p Exo84p Sec4p Chc1p Clc1p | H2O [cytoplasm] + GTP [cytoplasm] + YOL130W_mature [Golgi] => H+ [cytoplasm] + phosphate [cytoplasm] + GDP [cytoplasm] + YOL130W_folding [cell envelope] | several | - | - | -
r_4592_2_fwd_complex_formation | YOL130W_folding [cell envelope] => r_4592_2_fwd_complex [cytoplasm] | several | - | - | -
r_4592_2_rvs_complex_formation | YOL130W_folding [cell envelope] => r_4592_2_rvs_complex [cytoplasm] | several | - | - | -
YOL140W_importing_m: Importing YOL140W into m | YOL140W_peptide [cytoplasm] => YOL140W_peptide [mitochondrion] | several | - | - | -
YOL140W_subunit_export_m: export YOL140W subunit from m | YOL140W_subunit [mitochondrion] => YOL140W_subunit [cytoplasm] | several | - | - | -
YOL143C_importing_n: Importing YOL143C into n | YOL143C_peptide [cytoplasm] => YOL143C_peptide [nucleus] | several | - | - | -
YOL143C_subunit_export_n: export YOL143C subunit from n | YOL143C_subunit [nucleus] => YOL143C_subunit [cytoplasm] | several | - | - | -
YOL152W_Post_translation_PSTA_sec_BIP_NEFS_complex | 16 H2O [cytoplasm] + 16 ATP [cytoplasm] + YOL152W_translocate_3 [cytoplasm] => 16 H+ [cytoplasm] + 16 phosphate [cytoplasm] + 16 ADP [cytoplasm] + YOL152W [endoplasmic reticulum] | several | - | - | -
YOL152W_ERADL_sec_Sbh1p_Sss1p_Ssh1p_Cdc48p_Ubx2p_Ufd1p_Npl4p_complex: YOL152W_Survaliancecplx formation of misfoled protein_Yos9p_Hrd1p_Hrd3p | 8 Ubiquitin_for_Transfer [cytoplasm] + YOL152W_misf_G5 [endoplasmic reticulum] => 8 Ubiquitin [cytoplasm] + YOL152W_misf_G6 [cytoplasm] | several | - | - | -
YOL152W_COPII_ERGL_sec_Sec13p_Sec31p_Sec16p_Sed4p_Sec5p_Sec17p_complex: YOL152W_COPII_common_ERGLA_Sec12p_Sar1p_Sec23p_Sec24p_Erv29p COPII formation | YOL152W_COP_coated [endoplasmic reticulum] => YOL152W_COP_coated [cytoplasm] | several | - | - | -
YOL152W_COPII_ERGL_sec_Ypt1p_Uso1p_bug1p_Bet3p_Bet5p_Trs20p_Trs23p_Trs31p_Trs33p_complex: YOL152W_COPII_common_ERGLA_Ypt1p_Uso1p_bug1p_Bet3p_Bet5p_Trs20p_Trs23p_Trs31p_Trs33p COPII fusion | H2O [cytoplasm] + GTP [cytoplasm] + YOL152W_COP_coated [cytoplasm] => H+ [cytoplasm] + phosphate [cytoplasm] + GDP [cytoplasm] + YOL152W [Golgi] | several | - | - | -
YOL152W_LDSV_sec_Arf1p_Sec3p_Sec5p_Sec6p_Sec8p_Sec10p_Sec15p_Exo70p_Exo84p_Sec4p_Chc1p_Clc1p_complex: YOL152W mature LDSV Arf1p Sec3p Sec5p Sec6p Sec8p Sec10p Sec15p Exo70p Exo84p Sec4p Chc1p Clc1p | H2O [cytoplasm] + GTP [cytoplasm] + YOL152W_mature [Golgi] => H+ [cytoplasm] + phosphate [cytoplasm] + GDP [cytoplasm] + YOL152W_folding [cell envelope] | several | - | - | -
r_4275_5_fwd_complex_formation | YOL152W_folding [cell envelope] => r_4275_5_fwd_complex [cytoplasm] | several | - | - | -
r_4275_5_rvs_complex_formation | YOL152W_folding [cell envelope] => r_4275_5_rvs_complex [cytoplasm] | several | - | - | -
YOL156W_Post_translation_PSTA_sec_BIP_NEFS_complex | 14 H2O [cytoplasm] + 14 ATP [cytoplasm] + YOL156W_translocate_3 [cytoplasm] => 14 H+ [cytoplasm] + 14 phosphate [cytoplasm] + 14 ADP [cytoplasm] + YOL156W [endoplasmic reticulum] | several | - | - | -
YOL156W_ERADL_sec_Sbh1p_Sss1p_Ssh1p_Cdc48p_Ubx2p_Ufd1p_Npl4p_complex: YOL156W_M9_Survaliancecplx formation of misfoled protein_Yos9p_Hrd1p_Hrd3p | 8 Ubiquitin_for_Transfer [cytoplasm] + YOL156W_M9_misf_G5 [endoplasmic reticulum] => 8 Ubiquitin [cytoplasm] + YOL156W_M9_misf_G6 [cytoplasm] | several | - | - | -
YOL156W_ERAD7A_sec_Dsk2p_Rad23p_Png1p_Uba1p_complex: YOL156W M9 ERAD sec Dsk2p Rad23p Png1p Uba1p complex | YOL156W_M9_misf_G6 [cytoplasm] => 4 N-acetyl-alpha-D-glucosamine 1-phosphate [cytoplasm] + 14 D-mannose [endoplasmic reticulum] + YOL156W_misfolding [cytoplasm] | several | - | - | -
YOL156W_COPII_ERGL_sec_Sec13p_Sec31p_Sec16p_Sed4p_Sec5p_Sec17p_complex: YOL156W_M8_COPII_common_ERGLA_Sec12p_Sar1p_Sec23p_Sec24p_Erv29p COPII formation | YOL156W_M8_COP_coated [endoplasmic reticulum] => YOL156W_M8_COP_coated [cytoplasm] | several | - | - | -
YOL156W_COPII_ERGL_sec_Ypt1p_Uso1p_bug1p_Bet3p_Bet5p_Trs20p_Trs23p_Trs31p_Trs33p_complex: YOL156W_M8_COPII_common_ERGLA_Ypt1p_Uso1p_bug1p_Bet3p_Bet5p_Trs20p_Trs23p_Trs31p_Trs33p COPII fusion | H2O [cytoplasm] + GTP [cytoplasm] + YOL156W_M8_COP_coated [cytoplasm] => H+ [cytoplasm] + phosphate [cytoplasm] + GDP [cytoplasm] + YOL156W_M8 [Golgi] | several | - | - | -
YOL156W_LDSV_sec_Arf1p_Sec3p_Sec5p_Sec6p_Sec8p_Sec10p_Sec15p_Exo70p_Exo84p_Sec4p_Chc1p_Clc1p_complex: YOL156W M8 GNG G4 mature LDSV Arf1p Sec3p Sec5p Sec6p Sec8p Sec10p Sec15p Exo70p Exo84p Sec4p Chc1p Clc1p | H2O [cytoplasm] + GTP [cytoplasm] + YOL156W_M8_GNG_G4_mature [Golgi] => H+ [cytoplasm] + phosphate [cytoplasm] + GDP [cytoplasm] + YOL156W_folding [cell envelope] | several | - | - | -
r_1134_15_complex_formation | YOL156W_folding [cell envelope] => r_1134_15_complex [cytoplasm] | several | - | - | -
r_1135_6_complex_formation | YOL156W_folding [cell envelope] => r_1135_6_complex [cytoplasm] | several | - | - | -
r_1139_15_complex_formation | YOL156W_folding [cell envelope] => r_1139_15_complex [cytoplasm] | several | - | - | -
r_1166_19_complex_formation | YOL156W_folding [cell envelope] => r_1166_19_complex [cytoplasm] | several | - | - | -
r_1910_15_fwd_complex_formation | YOL156W_folding [cell envelope] => r_1910_15_fwd_complex [cytoplasm] | several | - | - | -
r_1910_15_rvs_complex_formation | YOL156W_folding [cell envelope] => r_1910_15_rvs_complex [cytoplasm] | several | - | - | -
r_4395_15_fwd_complex_formation | YOL156W_folding [cell envelope] => r_4395_15_fwd_complex [cytoplasm] | several | - | - | -
r_4395_15_rvs_complex_formation | YOL156W_folding [cell envelope] => r_4395_15_rvs_complex [cytoplasm] | several | - | - | -
YOR002W_Post_translation_PSTA_sec_BIP_NEFS_complex | 14 H2O [cytoplasm] + 14 ATP [cytoplasm] + YOR002W_translocate_3 [cytoplasm] => 14 H+ [cytoplasm] + 14 phosphate [cytoplasm] + 14 ADP [cytoplasm] + YOR002W [endoplasmic reticulum] | several | - | - | -
YOR002W_ERADM_sec_Sbh1p_Sss1p_Ssh1p_Cdc48p_Ubx2p_Ufd1p_Npl4p_complex | 8 Ubiquitin_for_Transfer [cytoplasm] + YOR002W_misf_G5 [endoplasmic reticulum] => 8 Ubiquitin [cytoplasm] + YOR002W_misf_G6 [cytoplasm] | several | - | - | -
YOR002W_COPII_ERGL_sec_Sec13p_Sec31p_Sec16p_Sed4p_Sec5p_Sec17p_complex: YOR002W_COPII_common_ERGLA_Sec12p_Sar1p_Sec23p_Sec24p_Erv29p COPII formation | YOR002W_COP_coated [endoplasmic reticulum] => YOR002W_COP_coated [cytoplasm] | several | - | - | -
YOR002W_COPII_ERGL_sec_Ypt1p_Uso1p_bug1p_Bet3p_Bet5p_Trs20p_Trs23p_Trs31p_Trs33p_complex: YOR002W_COPII_common_ERGLA_Ypt1p_Uso1p_bug1p_Bet3p_Bet5p_Trs20p_Trs23p_Trs31p_Trs33p COPII fusion | H2O [cytoplasm] + GTP [cytoplasm] + YOR002W_COP_coated [cytoplasm] => H+ [cytoplasm] + phosphate [cytoplasm] + GDP [cytoplasm] + YOR002W [Golgi] | several | - | - | -
YOR002W_GLER_COPI_formation_sec_Arf1p_Gea1p_Gea2p_Rer1p_Erd2p_Cop1p_Sec26p_Sec27p_Sec21p_Ret2p_Sec28p_Ret3p_complex: YOR002W mature GLER COPI formation Arf1p Gea1p Gea2p Rer1p Erd2p Cop1p Sec26p Sec27p Sec21p Ret2p Sec28p Ret3p | 2 H2O [cytoplasm] + 2 GTP [cytoplasm] + YOR002W_mature [Golgi] => 2 H+ [cytoplasm] + 2 phosphate [cytoplasm] + 2 GDP [cytoplasm] + YOR002W_mature_COPI_G1 [cytoplasm] | several | - | - | -
YOR002W_GLER_COPI_uncoating_and_fission_sec_Rer1p_Ret2p_Cop1p_Sec27p_Sec21p_Bet1p_complex: YOR002W mature GLER COPI uncoating and fission Rer1p Ret2p Cop1p Sec27p Sec21p Bet1p | YOR002W_mature_COPI_G1 [cytoplasm] => YOR002W_mature [endoplasmic reticulum] | several | - | - | -
YOR002W_GLER3_Final_demand: YOR002W_mature_GLER3_final demand | YOR002W_mature [endoplasmic reticulum] => YOR002W_folding [endoplasmic reticulum membrane] | several | - | - | -
r_4320_fwd_complex_formation | YOR002W_folding [endoplasmic reticulum membrane] => r_4320_fwd_complex [cytoplasm] | several | - | - | -
r_4320_rvs_complex_formation | YOR002W_folding [endoplasmic reticulum membrane] => r_4320_rvs_complex [cytoplasm] | several | - | - | -
r_4688_complex_formation | YOR002W_folding [endoplasmic reticulum membrane] => r_4688_complex [cytoplasm] | several | - | - | -
YOR011W_Post_translation_PSTA_sec_BIP_NEFS_complex | 35 H2O [cytoplasm] + 35 ATP [cytoplasm] + YOR011W_translocate_3 [cytoplasm] => 35 H+ [cytoplasm] + 35 phosphate [cytoplasm] + 35 ADP [cytoplasm] + YOR011W [endoplasmic reticulum] | several | - | - | -
YOR011W_ERADL_sec_Sbh1p_Sss1p_Ssh1p_Cdc48p_Ubx2p_Ufd1p_Npl4p_complex: YOR011W_Survaliancecplx formation of misfoled protein_Yos9p_Hrd1p_Hrd3p | 8 Ubiquitin_for_Transfer [cytoplasm] + YOR011W_misf_G5 [endoplasmic reticulum] => 8 Ubiquitin [cytoplasm] + YOR011W_misf_G6 [cytoplasm] | several | - | - | -
YOR011W_COPII_ERGL_sec_Sec13p_Sec31p_Sec16p_Sed4p_Sec5p_Sec17p_complex: YOR011W_COPII_common_ERGLA_Sec12p_Sar1p_Sec23p_Sec24p_Erv29p COPII formation | YOR011W_COP_coated [endoplasmic reticulum] => YOR011W_COP_coated [cytoplasm] | several | - | - | -
YOR011W_COPII_ERGL_sec_Ypt1p_Uso1p_bug1p_Bet3p_Bet5p_Trs20p_Trs23p_Trs31p_Trs33p_complex: YOR011W_COPII_common_ERGLA_Ypt1p_Uso1p_bug1p_Bet3p_Bet5p_Trs20p_Trs23p_Trs31p_Trs33p COPII fusion | H2O [cytoplasm] + GTP [cytoplasm] + YOR011W_COP_coated [cytoplasm] => H+ [cytoplasm] + phosphate [cytoplasm] + GDP [cytoplasm] + YOR011W [Golgi] | several | - | - | -
YOR011W_LDSV_sec_Arf1p_Sec3p_Sec5p_Sec6p_Sec8p_Sec10p_Sec15p_Exo70p_Exo84p_Sec4p_Chc1p_Clc1p_complex: YOR011W mature LDSV Arf1p Sec3p Sec5p Sec6p Sec8p Sec10p Sec15p Exo70p Exo84p Sec4p Chc1p Clc1p | H2O [cytoplasm] + GTP [cytoplasm] + YOR011W_mature [Golgi] => H+ [cytoplasm] + phosphate [cytoplasm] + GDP [cytoplasm] + YOR011W_folding [cell envelope] | several | - | - | -
r_1146_2_fwd_complex_formation | YOR011W_folding [cell envelope] => r_1146_2_fwd_complex [cytoplasm] | several | - | - | -
r_1146_2_rvs_complex_formation | YOR011W_folding [cell envelope] => r_1146_2_rvs_complex [cytoplasm] | several | - | - | -
r_1147_2_fwd_complex_formation | YOR011W_folding [cell envelope] => r_1147_2_fwd_complex [cytoplasm] | several | - | - | -
r_1147_2_rvs_complex_formation | YOR011W_folding [cell envelope] => r_1147_2_rvs_complex [cytoplasm] | several | - | - | -
r_1148_2_fwd_complex_formation | YOR011W_folding [cell envelope] => r_1148_2_fwd_complex [cytoplasm] | several | - | - | -
r_1148_2_rvs_complex_formation | YOR011W_folding [cell envelope] => r_1148_2_rvs_complex [cytoplasm] | several | - | - | -
r_1161_2_fwd_complex_formation | YOR011W_folding [cell envelope] => r_1161_2_fwd_complex [cytoplasm] | several | - | - | -
r_1161_2_rvs_complex_formation | YOR011W_folding [cell envelope] => r_1161_2_rvs_complex [cytoplasm] | several | - | - | -
r_1162_2_fwd_complex_formation | YOR011W_folding [cell envelope] => r_1162_2_fwd_complex [cytoplasm] | several | - | - | -
r_1162_2_rvs_complex_formation | YOR011W_folding [cell envelope] => r_1162_2_rvs_complex [cytoplasm] | several | - | - | -
r_1225_2_fwd_complex_formation | YOR011W_folding [cell envelope] => r_1225_2_fwd_complex [cytoplasm] | several | - | - | -
r_1225_2_rvs_complex_formation | YOR011W_folding [cell envelope] => r_1225_2_rvs_complex [cytoplasm] | several | - | - | -
r_1278_2_fwd_complex_formation | YOR011W_folding [cell envelope] => r_1278_2_fwd_complex [cytoplasm] | several | - | - | -
r_1278_2_rvs_complex_formation | YOR011W_folding [cell envelope] => r_1278_2_rvs_complex [cytoplasm] | several | - | - | -
r_1760_2_fwd_complex_formation | YOR011W_folding [cell envelope] => r_1760_2_fwd_complex [cytoplasm] | several | - | - | -
r_1760_2_rvs_complex_formation | YOR011W_folding [cell envelope] => r_1760_2_rvs_complex [cytoplasm] | several | - | - | -
r_2107_2_fwd_complex_formation | YOR011W_folding [cell envelope] => r_2107_2_fwd_complex [cytoplasm] | several | - | - | -
r_2107_2_rvs_complex_formation | YOR011W_folding [cell envelope] => r_2107_2_rvs_complex [cytoplasm] | several | - | - | -